Cardiolipin Biosynthesis CL(i-14:0/i-12:0/i-20:0/a-17:0) (SMP0061901, PW062853)

Organism: Homo sapiens
Category: Disease

Description
Cardiolipin (CL) is an important component of the inner mitochondrial membrane where it constitutes about 20% of the total lipid composition. It is essential for the optimal function of numerous enzymes that are involved in mitochondrial energy metabolism. (Wikipedia) Cardiolipin biosynthesis occurs mainly in the mitochondria, but there also exists an alternative synthesis route for CDP-diacylglycerol that takes place in the endoplasmic reticulum. This second route may supplement this pathway. All membrane-localized enzymes are coloured dark green in the image. First, dihydroxyacetone phosphate (or glycerone phosphate) from glycolysis is used by the cytosolic enzyme glycerol-3-phosphate dehydrogenase [NAD(+)] to synthesize sn-glycerol 3-phosphate. Second, the mitochondrial outer membrane enzyme glycerol-3-phosphate acyltransferase esterifies an acyl-group to the sn-1 position of sn-glycerol 3-phosphate to form 1-acyl-sn-glycerol 3-phosphate (lysophosphatidic acid or LPA). Third, the enzyme 1-acyl-sn-glycerol-3-phosphate acyltransferase converts LPA into phosphatidic acid (PA or 1,2-diacyl-sn-glycerol 3-phosphate) by esterifying an acyl-group to the sn-2 position of the glycerol backbone. PA is then transferred to the inner mitochondrial membrane to continue cardiolipin synthesis. Fourth, magnesium-dependent phosphatidate cytidylyltransferase catalyzes the conversion of PA into CDP-diacylglycerol. Fifth, CDP-diacylglycerol--glycerol-3-phosphate 3-phosphatidyltransferase synthesizes phosphatidylglycerophosphate (PGP). Sixth, phosphatidylglycerophosphatase and protein-tyrosine phosphatase dephosphorylates PGP to form phosphatidylglycerol (PG). Last, cardiolipin synthase catalyzes the synthesis of cardiolipin by transferring a phosphatidyl group from a second CDP-diacylglycerol to PG. It requires a divalent metal cation cofactor. Newly synthesized cardiolipins undergo remodeling, a process carried out by the enzyme tafazzin. A mutated tafazzin gene disrupts this post-synthetic remodeling and causes Barth syndrome (BTHS), an X-linked human disease (PMID: 16973164). BTHS patients seem to lack acyl specificity and consequently, many potential cardiolipin species can exist (PMID: 16226238).

Reactions
1. NADH + Dihydroxyacetone phosphate + Hydrogen Ion => NAD + Glycerol 3-phosphate; catalysed by Glycerol-3-phosphate dehydrogenase [NAD(+)], cytoplasmic (GPD1)
2. Isotetradecanoyl-CoA + Glycerol 3-phosphate => Coenzyme A + LPA(i-14:0/0:0); catalysed by Glycerol-3-phosphate acyltransferase 1, mitochondrial (GPAM)
3. LPA(i-14:0/0:0) + Isododecanoyl-CoA => Coenzyme A + PA(i-14:0/i-12:0); catalysed by 1-acyl-sn-glycerol-3-phosphate acyltransferase epsilon (AGPAT5)
4. PA(i-14:0/i-12:0) + Cytidine triphosphate => CDP-DG(i-14:0/i-12:0) + Pyrophosphate; catalysed by Phosphatidate cytidylyltransferase 2 (CDS2); EC 2.7.7.41
5. CDP-DG(i-14:0/i-12:0) + Glycerol 3-phosphate => Cytidine monophosphate + PGP(i-14:0/i-12:0); catalysed by CDP-diacylglycerol--glycerol-3-phosphate 3-phosphatidyltransferase, mitochondrial (PGS1); EC 2.7.8.5
6. Water + PGP(i-14:0/i-12:0) => PG(i-14:0/i-12:0) + Phosphate; catalysed by Phosphatidylglycerophosphatase and protein-tyrosine phosphatase 1 (PTPMT1)
7. PG(i-14:0/i-12:0) + CDP-DG(i-20:0/a-17:0) => Cytidine monophosphate + CL(i-14:0/i-12:0/i-20:0/a-17:0); catalysed by Cardiolipin synthase (CRLS1)

Linked pathways
Glycolysis via Dihydroxyacetone phosphate

Proteins
Phosphatidate cytidylyltransferase 2 (CDS2, O95674); Cardiolipin synthase (CRLS1, Q9UJA2); CDP-diacylglycerol--glycerol-3-phosphate 3-phosphatidyltransferase, mitochondrial (PGS1, Q32NB8); Glycerol-3-phosphate acyltransferase 1, mitochondrial (GPAM, Q9HCL2); Glycerol-3-phosphate dehydrogenase [NAD(+)], cytoplasmic (GPD1, P21695); Phosphatidylglycerophosphatase and protein-tyrosine phosphatase 1 (PTPMT1, Q8WUK0); 1-acyl-sn-glycerol-3-phosphate acyltransferase epsilon (AGPAT5, Q9NUQ2)

Metabolites
CDP-DG(i-14:0/i-12:0); CDP-DG(i-20:0/a-17:0); CL(i-14:0/i-12:0/i-20:0/a-17:0); Coenzyme A; Cytidine monophosphate; Cytidine triphosphate; Dihydroxyacetone phosphate; Glycerol 3-phosphate; Hydrogen Ion; Isododecanoyl-CoA; Isotetradecanoyl-CoA; LPA(i-14:0/0:0); NAD; NADH; PA(i-14:0/i-12:0); PG(i-14:0/i-12:0); PGP(i-14:0/i-12:0); Phosphate; Pyrophosphate; Water

References
PMID 16678169, PMID 21173190, PMID 22409430, PMID 18238778, PMID 16460752, PMID 24549054, PMID 7772607, PMID 14702039, PMID 17974005